Path2Models BMID000000141989: Atrazine degradation
Organism: Methanosarcina acetivorans (strain ATCC 35395 / DSM 2834 / JCM 12185 / C2A)
1 reaction and 1 gene.
The model assigns no subsystems; reactions are grouped by the KEGG pathway of their KEGG reaction, so a group may be only a fragment of its pathway. Arrows are two-way because the pipeline did not curate directions.

reaction | equation | compartment | EC | gene rule | PMID
MNXR16201_i: R05572 | H2O + deisopropylatrazine <=> H(+) + Cl(-) + 4-amino-6-(ethylamino)-1,3,5-triazin-2-ol | intracellular | 3.8.1.- | MetaCyc_GI2O_1289_MONOMER | -